One subsystem of acIII-FNE-F8 (celawson87/reverseEcology), a genome-scale metabolic model of an organism or community that the file does not name: 90 reactions and 104 genes.
The model file names no subsystems; reactions are grouped by the subsystem or pathway that their identifiers have in BiGG, VMH, KEGG or MetaCyc, so a group may be only a fragment of its pathway.

reaction | equation | compartment | EC | gene rule | PMID
Dipeptide transport via ABC system (met-ala) | H2O [cytosol] + ATP [cytosol] + met-L-ala-L [extracellular] -> ADP [cytosol] + Phosphate [cytosol] + H+ [cytosol] + met-L-ala-L [cytosol] | several | 3.A.1.5.- | acIII-FNE-F8_CDS_3184 or acIII-FNE-F8_CDS_3182 or (acIII-FNE-F8_CDS_4093 or acIII-FNE-F8_CDS_3502) or acIII-FNE-F8_CDS_3181 or (acIII-FNE-F8_CDS_3500 or acIII-FNE-F8_CDS_3923) | -
L-Valine-ABC transport | H2O [cytosol] + ATP [cytosol] + L-Valine [extracellular] -> ADP [cytosol] + Phosphate [cytosol] + H+ [cytosol] + L-Valine [cytosol] | several | 3.6.3.22 | acIII-FNE-F8_CDS_2766 or (acIII-FNE-F8_CDS_2763 or acIII-FNE-F8_CDS_4795) or (acIII-FNE-F8_CDS_4793 or acIII-FNE-F8_CDS_2765) or (acIII-FNE-F8_CDS_4796 or acIII-FNE-F8_CDS_2762) or (acIII-FNE-F8_CDS_4794 or acIII-FNE-F8_CDS_4715 or acIII-FNE-F8_CDS_2764) | -
Dipeptide transport via ABC system (ala-leu) | H2O [cytosol] + ATP [cytosol] + Ala-Leu [extracellular] -> ADP [cytosol] + Phosphate [cytosol] + H+ [cytosol] + Ala-Leu [cytosol] | several | 3.6.3.23, 3.A.1.5.- | acIII-FNE-F8_CDS_3184 or acIII-FNE-F8_CDS_3182 or (acIII-FNE-F8_CDS_4093 or acIII-FNE-F8_CDS_3502) or acIII-FNE-F8_CDS_3181 or (acIII-FNE-F8_CDS_3500 or acIII-FNE-F8_CDS_3923) | -
Deoxyribose transport via ABC system | H2O [cytosol] + ATP [cytosol] + Thyminose [extracellular] -> ADP [cytosol] + Phosphate [cytosol] + H+ [cytosol] + Thyminose [cytosol] | several | 3.6.3.17 | unknown gene and (acIII-FNE-F8_CDS_4216 or acIII-FNE-F8_CDS_4657 or acIII-FNE-F8_CDS_4679 or acIII-FNE-F8_CDS_3867) and (acIII-FNE-F8_CDS_4539 or acIII-FNE-F8_CDS_3962 or acIII-FNE-F8_CDS_4658 or acIII-FNE-F8_CDS_2650) and unknown gene | -
magnesium transport in/out via permease (no H+) | Mg [cytosol] <-> Mg [extracellular] | several | 1.A.35.-.- | acIII-FNE-F8_CDS_4412 | -
Gly-Cys ABC transporters | H2O [cytosol] + ATP [cytosol] + Gly-Cys [extracellular] -> ADP [cytosol] + Phosphate [cytosol] + H+ [cytosol] + Gly-Cys [cytosol] | several | 3.A.1.5.- | acIII-FNE-F8_CDS_3184 or acIII-FNE-F8_CDS_3182 or (acIII-FNE-F8_CDS_4093 or acIII-FNE-F8_CDS_3502) or acIII-FNE-F8_CDS_3181 or (acIII-FNE-F8_CDS_3500 or acIII-FNE-F8_CDS_3923) | -
NAD(P) transhydrogenase | NADH [cytosol] + NADP [cytosol] + 2 H+ [extracellular] <-> NAD [cytosol] + NADPH [cytosol] + 2 H+ [cytosol] | several | 1.6.1.1 | acIII-FNE-F8_CDS_2718 and (acIII-FNE-F8_CDS_2720 or acIII-FNE-F8_CDS_2719) | -
choline transport via proton symport | H+ [extracellular] + Choline [extracellular] <-> H+ [cytosol] + Choline [cytosol] | several | - | acIII-FNE-F8_CDS_4075 | -
methanesulfonate transport via ABC system | H2O [cytosol] + ATP [cytosol] + methanesulfonate [extracellular] -> ADP [cytosol] + Phosphate [cytosol] + H+ [cytosol] + methanesulfonate [cytosol] | several | - | acIII-FNE-F8_CDS_3735 and acIII-FNE-F8_CDS_3734 and unknown gene | -
Orthophosphate-ABC transport | H2O [cytosol] + ATP [cytosol] + Phosphate [extracellular] <-> ADP [cytosol] + 2 Phosphate [cytosol] + H+ [cytosol] | several | 3.6.3.27, 3.A.1.7.-, 7.3.2.1 | (acIII-FNE-F8_CDS_4155 or acIII-FNE-F8_CDS_4652 or acIII-FNE-F8_CDS_2701) and (acIII-FNE-F8_CDS_4161 or acIII-FNE-F8_CDS_4643 or acIII-FNE-F8_CDS_2699) and (acIII-FNE-F8_CDS_4644 or acIII-FNE-F8_CDS_2700 or acIII-FNE-F8_CDS_4160) and (acIII-FNE-F8_CDS_2698 or acIII-FNE-F8_CDS_4159 or acIII-FNE-F8_CDS_4645) | -
cytochrome oxidase bd (menaquinol-8: 2 protons) | 0.5 O2 [cytosol] + 2 H+ [cytosol] + Menaquinol 8 [cytosol] -> H2O [cytosol] + 2 H+ [extracellular] + Menaquinone 8 [cytosol] | several | - | acIII-FNE-F8_CDS_2557 or acIII-FNE-F8_CDS_2558 or (acIII-FNE-F8_CDS_4553 or acIII-FNE-F8_CDS_3700 or acIII-FNE-F8_CDS_4552) or acIII-FNE-F8_CDS_4544 or acIII-FNE-F8_CDS_3699 | -
Gly-Try ABC transporters | H2O [cytosol] + ATP [cytosol] + Gly-Tyr [extracellular] -> ADP [cytosol] + Phosphate [cytosol] + H+ [cytosol] + Gly-Tyr [cytosol] | several | 3.A.1.5.- | acIII-FNE-F8_CDS_3184 or acIII-FNE-F8_CDS_3182 or (acIII-FNE-F8_CDS_4093 or acIII-FNE-F8_CDS_3502) or acIII-FNE-F8_CDS_3181 or (acIII-FNE-F8_CDS_3500 or acIII-FNE-F8_CDS_3923) | -
Sulfate-ABC transport | H2O [cytosol] + ATP [cytosol] + Sulfate [extracellular] -> ADP [cytosol] + Phosphate [cytosol] + Sulfate [cytosol] + H+ [cytosol] | several | 3.6.3.25 | unknown gene and acIII-FNE-F8_CDS_3578 and unknown genes | -
sulfate transport in via proton symport | Sulfate [extracellular] + H+ [extracellular] <-> Sulfate [cytosol] + H+ [cytosol] | several | 2.A.53.-.- | acIII-FNE-F8_CDS_4340 | -
LYSt3r | L-Lysine [cytosol] + H+ [extracellular] <-> L-Lysine [extracellular] + H+ [cytosol] | several | - | acIII-FNE-F8_CDS_3737 | -
Spermidine-ABC transport | H2O [cytosol] + ATP [cytosol] + Spermidine [extracellular] -> ADP [cytosol] + Phosphate [cytosol] + H+ [cytosol] + Spermidine [cytosol] | several | 3.6.3.31 | (acIII-FNE-F8_CDS_3977 or acIII-FNE-F8_CDS_2581) and acIII-FNE-F8_CDS_3165 and acIII-FNE-F8_CDS_3976 and acIII-FNE-F8_CDS_2580 and acIII-FNE-F8_CDS_2579 and acIII-FNE-F8_CDS_2578 and acIII-FNE-F8_CDS_3975 | -
Galactitol transport via PEP:Pyr PTS | Phosphoenolpyruvate [cytosol] + Dulcose [extracellular] <-> Pyruvate [cytosol] + Galactitol 1-phosphate [cytosol] | several | - | unknown genes and acIII-FNE-F8_CDS_4548 and unknown genes | -
Glucose-phosphotransferase (PTS) system | D-Glucose [extracellular] + Phosphoenolpyruvate [cytosol] <-> Pyruvate [cytosol] + D-glucose-6-phosphate [cytosol] | several | - | unknown genes and acIII-FNE-F8_CDS_4548 and unknown gene | -
D-fructose transport via PEP:Pyr PTS | Phosphoenolpyruvate [cytosol] + D-Fructose [extracellular] <-> Pyruvate [cytosol] + D-fructose-1-phosphate [cytosol] | several | - | unknown gene and acIII-FNE-F8_CDS_4548 and unknown genes | -
salicin transport via PEP:Pyr PTS | Phosphoenolpyruvate [cytosol] + Salicin [extracellular] <-> Pyruvate [cytosol] + Salicin-6P [cytosol] | several | - | unknown genes and acIII-FNE-F8_CDS_4548 and unknown genes | -
mannitol transport via PEP:Pyr PTS | Phosphoenolpyruvate [cytosol] + D-Mannitol [extracellular] <-> Pyruvate [cytosol] + D-mannitol-1-phosphate [cytosol] | several | - | unknown genes and acIII-FNE-F8_CDS_4548 and unknown genes | -
D-sorbitol transport via PEP:Pyr PTS | Phosphoenolpyruvate [cytosol] + Sorbitol [extracellular] <-> Pyruvate [cytosol] + Sorbitol 6-phosphate [cytosol] | several | - | unknown gene and acIII-FNE-F8_CDS_4548 and unknown genes | -
D-glucosamine transport via PEP:Pyr PTS | Phosphoenolpyruvate [cytosol] + GLUM [extracellular] <-> Pyruvate [cytosol] + D-Glucosamine phosphate [cytosol] | several | - | unknown gene and acIII-FNE-F8_CDS_4548 | -
N-Acetyl-D-glucosamine transport via PEP:Pyr PTS | Phosphoenolpyruvate [cytosol] + N-Acetyl-D-glucosamine [extracellular] <-> Pyruvate [cytosol] + N-Acetyl-D-glucosamine 6-phosphate [cytosol] | several | - | unknown genes and acIII-FNE-F8_CDS_4548 and unknown gene | -
trehalose transport via PEP:Pyr PTS | Phosphoenolpyruvate [cytosol] + TRHL [extracellular] <-> Pyruvate [cytosol] + Trehalose 6-phosphate [cytosol] | several | - | unknown genes and acIII-FNE-F8_CDS_4548 and unknown gene | -
D-mannose transport via PEP:Pyr PTS | Phosphoenolpyruvate [cytosol] + D-Mannose [extracellular] <-> Pyruvate [cytosol] + D-mannose-6-phosphate [cytosol] | several | - | unknown genes and acIII-FNE-F8_CDS_4548 and unknown gene | -
sucrose transport via PEP:Pyr PTS | Phosphoenolpyruvate [cytosol] + Sucrose [extracellular] <-> Pyruvate [cytosol] + 6-Phosphosucrose [cytosol] | several | - | unknown gene and acIII-FNE-F8_CDS_4548 and unknown genes | -
maltose transport via PEP:Pyr PTS | Phosphoenolpyruvate [cytosol] + Maltose [extracellular] <-> Pyruvate [cytosol] + maltose-6-phosphate [cytosol] | several | - | unknown gene and acIII-FNE-F8_CDS_4548 and unknown genes | -
arbutin transport via PEP:Pyr PTS | Phosphoenolpyruvate [cytosol] + Ursin [extracellular] <-> Pyruvate [cytosol] + Arbutin-6P [cytosol] | several | - | unknown genes and acIII-FNE-F8_CDS_4548 and unknown genes | -
sulfoacetate transport via ABC system | H2O [cytosol] + ATP [cytosol] + Sulfoacetate [extracellular] -> ADP [cytosol] + Phosphate [cytosol] + H+ [cytosol] + Sulfoacetate [cytosol] | several | - | acIII-FNE-F8_CDS_3735 and acIII-FNE-F8_CDS_3734 and unknown gene | -
EX_pro_L_e | L-Proline [extracellular] <-> L-Proline [cytosol] | several | - | acIII-FNE-F8_CDS_2632 | -
L-proline transport in via proton symport | H+ [extracellular] + L-Proline [extracellular] <-> H+ [cytosol] + L-Proline [cytosol] | several | - | acIII-FNE-F8_CDS_2632 | -
sn-Glycerol ABC transport | H2O [cytosol] + ATP [cytosol] + Glycerol-3-phosphate [extracellular] -> ADP [cytosol] + Phosphate [cytosol] + H+ [cytosol] + Glycerol-3-phosphate [cytosol] | several | 3.6.3.20, 7.6.2.j | acIII-FNE-F8_CDS_2637 | -
potassium transport out via proton antiport | H+ [extracellular] + K+ [cytosol] <-> H+ [cytosol] + K+ [extracellular] | several | 2.A.37.-.- | acIII-FNE-F8_CDS_3134 or acIII-FNE-F8_CDS_3135 | -
Dipeptide transport via ABC system (cgly) | H2O [cytosol] + ATP [cytosol] + Cys-Gly [extracellular] -> ADP [cytosol] + Phosphate [cytosol] + H+ [cytosol] + Cys-Gly [cytosol] | several | 3.6.3.23, 3.A.1.5.- | acIII-FNE-F8_CDS_3184 or acIII-FNE-F8_CDS_3182 or (acIII-FNE-F8_CDS_4093 or acIII-FNE-F8_CDS_3502) or acIII-FNE-F8_CDS_3181 or (acIII-FNE-F8_CDS_3500 or acIII-FNE-F8_CDS_3923) | -
Dipeptide transport via ABC system (ala-glu) | H2O [cytosol] + ATP [cytosol] + ala-L-glu-L [extracellular] -> ADP [cytosol] + Phosphate [cytosol] + H+ [cytosol] + ala-L-glu-L [cytosol] | several | 3.A.1.5.- | acIII-FNE-F8_CDS_3184 or acIII-FNE-F8_CDS_3182 or (acIII-FNE-F8_CDS_4093 or acIII-FNE-F8_CDS_3502) or acIII-FNE-F8_CDS_3181 or (acIII-FNE-F8_CDS_3500 or acIII-FNE-F8_CDS_3923) | -
Dipeptide transport via ABC system (gly-asp) | H2O [cytosol] + ATP [cytosol] + gly-asp-L [extracellular] -> ADP [cytosol] + Phosphate [cytosol] + H+ [cytosol] + gly-asp-L [cytosol] | several | 3.6.3.23 | acIII-FNE-F8_CDS_3184 or acIII-FNE-F8_CDS_3182 or (acIII-FNE-F8_CDS_4093 or acIII-FNE-F8_CDS_3502) or acIII-FNE-F8_CDS_3181 or (acIII-FNE-F8_CDS_3500 or acIII-FNE-F8_CDS_3923) | -
hexanesulfonate transport via ABC system | H2O [cytosol] + ATP [cytosol] + hexanesulfonate [extracellular] -> ADP [cytosol] + Phosphate [cytosol] + H+ [cytosol] + hexanesulfonate [cytosol] | several | - | acIII-FNE-F8_CDS_3735 and acIII-FNE-F8_CDS_3734 and unknown gene | -
cytochrome oxidase bo3 (ubiquinol-8: 2.5 protons) | 0.5 O2 [cytosol] + 2.5 H+ [cytosol] + Ubiquinol-8 [cytosol] -> H2O [cytosol] + 2.5 H+ [extracellular] + Ubiquinone-8 [cytosol] | several | - | unknown genes and acIII-FNE-F8_CDS_3699 and (acIII-FNE-F8_CDS_4553 or acIII-FNE-F8_CDS_3700 or acIII-FNE-F8_CDS_4552) and unknown gene) or (acIII-FNE-F8_CDS_2557 and acIII-FNE-F8_CDS_2558) or unknown genes and acIII-FNE-F8_CDS_4544) or (unknown gene and acIII-FNE-F8_CDS_2559 and unknown genes and acIII-FNE-F8_CDS_2560) | -
cytochrome-c oxidase (H+/e- = 2) | 0.5 O2 [cytosol] + 6 H+ [cytosol] + 2 Cytochrome c2+ [cytosol] <-> H2O [cytosol] + 4 H+ [extracellular] + 2 Cytochrome c3+ [cytosol] | several | 1.9.3.1 | unknown genes and acIII-FNE-F8_CDS_3697 and unknown gene | -
Thiosulfate-ABC transport | H2O [cytosol] + ATP [cytosol] + H2S2O3 [extracellular] -> ADP [cytosol] + Phosphate [cytosol] + H+ [cytosol] + H2S2O3 [cytosol] | several | 3.6.3.25, 7.3.2.d | acIII-FNE-F8_CDS_3578 | -
Dipeptide transport via ABC system (ala-his) | H2O [cytosol] + ATP [cytosol] + Ala-His [extracellular] -> ADP [cytosol] + Phosphate [cytosol] + H+ [cytosol] + Ala-His [cytosol] | several | 3.6.3.23, 3.A.1.5.- | acIII-FNE-F8_CDS_3184 or acIII-FNE-F8_CDS_3182 or (acIII-FNE-F8_CDS_4093 or acIII-FNE-F8_CDS_3502) or acIII-FNE-F8_CDS_3181 or (acIII-FNE-F8_CDS_3500 or acIII-FNE-F8_CDS_3923) | -
Gly-Leu ABC transporters | H2O [cytosol] + ATP [cytosol] + Gly-Leu [extracellular] -> ADP [cytosol] + Phosphate [cytosol] + H+ [cytosol] + Gly-Leu [cytosol] | several | 3.A.1.5.- | acIII-FNE-F8_CDS_3184 or acIII-FNE-F8_CDS_3182 or (acIII-FNE-F8_CDS_4093 or acIII-FNE-F8_CDS_3502) or acIII-FNE-F8_CDS_3181 or (acIII-FNE-F8_CDS_3500 or acIII-FNE-F8_CDS_3923) | -
Dipeptide transport via ABC system (ala-asp) | H2O [cytosol] + ATP [cytosol] + ala-L-asp-L [extracellular] -> ADP [cytosol] + Phosphate [cytosol] + H+ [cytosol] + ala-L-asp-L [cytosol] | several | 3.6.3.23, 3.A.1.5.- | acIII-FNE-F8_CDS_3184 or acIII-FNE-F8_CDS_3182 or (acIII-FNE-F8_CDS_4093 or acIII-FNE-F8_CDS_3502) or acIII-FNE-F8_CDS_3181 or (acIII-FNE-F8_CDS_3500 or acIII-FNE-F8_CDS_3923) | -
L-Proline-ABC transport | H2O [cytosol] + ATP [cytosol] + L-Proline [extracellular] -> ADP [cytosol] + Phosphate [cytosol] + H+ [cytosol] + L-Proline [cytosol] | several | 3.6.3.22 | (acIII-FNE-F8_CDS_2551 or acIII-FNE-F8_CDS_4178) or acIII-FNE-F8_CDS_2554 | -
Taurine-ABC transport | H2O [cytosol] + ATP [cytosol] + Taurine [extracellular] -> ADP [cytosol] + Phosphate [cytosol] + H+ [cytosol] + Taurine [cytosol] | several | 3.6.3.36, 3.A.1.17.- | acIII-FNE-F8_CDS_3735 and acIII-FNE-F8_CDS_3734 and unknown gene | -
Dipeptide transport via ABC system (ala-gln) | H2O [cytosol] + ATP [cytosol] + Ala-Gln [extracellular] -> ADP [cytosol] + Phosphate [cytosol] + H+ [cytosol] + Ala-Gln [cytosol] | several | 3.6.3.23, 3.A.1.5.- | acIII-FNE-F8_CDS_3184 or acIII-FNE-F8_CDS_3182 or (acIII-FNE-F8_CDS_4093 or acIII-FNE-F8_CDS_3502) or acIII-FNE-F8_CDS_3181 or (acIII-FNE-F8_CDS_3500 or acIII-FNE-F8_CDS_3923) | -
L-Isoleucine-ABC transport | H2O [cytosol] + ATP [cytosol] + L-Isoleucine [extracellular] -> ADP [cytosol] + Phosphate [cytosol] + H+ [cytosol] + L-Isoleucine [cytosol] | several | 3.6.3.22 | acIII-FNE-F8_CDS_2766 or (acIII-FNE-F8_CDS_2763 or acIII-FNE-F8_CDS_4795) or (acIII-FNE-F8_CDS_4793 or acIII-FNE-F8_CDS_2765) or (acIII-FNE-F8_CDS_4794 or acIII-FNE-F8_CDS_4715 or acIII-FNE-F8_CDS_2764) or (acIII-FNE-F8_CDS_4796 or acIII-FNE-F8_CDS_2762) | -
Ammonia transport via diffusion | NH3 [extracellular] <-> NH3 [cytosol] | several | - | acIII-FNE-F8_CDS_3771 | -
L-Arabinose-ABC transport | H2O [cytosol] + ATP [cytosol] + L-Arabinose [extracellular] -> ADP [cytosol] + Phosphate [cytosol] + H+ [cytosol] + L-Arabinose [cytosol] | several | - | (acIII-FNE-F8_CDS_3856 or acIII-FNE-F8_CDS_3396) or (acIII-FNE-F8_CDS_3857 or acIII-FNE-F8_CDS_3395) or acIII-FNE-F8_CDS_3394 | -
Betaine-ABC transport | H2O [cytosol] + ATP [cytosol] + BET [extracellular] -> ADP [cytosol] + Phosphate [cytosol] + H+ [cytosol] + BET [cytosol] | several | 3.A.1.12.- | (acIII-FNE-F8_CDS_2551 or acIII-FNE-F8_CDS_4178) or acIII-FNE-F8_CDS_2553 or acIII-FNE-F8_CDS_2554 | -
L-Leucine-ABC transport | H2O [cytosol] + ATP [cytosol] + L-Leucine [extracellular] -> ADP [cytosol] + Phosphate [cytosol] + H+ [cytosol] + L-Leucine [cytosol] | several | 3.6.3.22 | acIII-FNE-F8_CDS_2766 or (acIII-FNE-F8_CDS_2763 or acIII-FNE-F8_CDS_4795) or (acIII-FNE-F8_CDS_4793 or acIII-FNE-F8_CDS_2765) or (acIII-FNE-F8_CDS_4794 or acIII-FNE-F8_CDS_4715 or acIII-FNE-F8_CDS_2764) or (acIII-FNE-F8_CDS_4796 or acIII-FNE-F8_CDS_2762) | -
Isethionate transport via ABC system | H2O [cytosol] + ATP [cytosol] + Isethionate [extracellular] -> ADP [cytosol] + Phosphate [cytosol] + H+ [cytosol] + Isethionate [cytosol] | several | - | acIII-FNE-F8_CDS_3735 and acIII-FNE-F8_CDS_3734 and unknown gene | -
Dipeptide transport via ABC system (gly-glu) | H2O [cytosol] + ATP [cytosol] + gly-glu-L [extracellular] -> ADP [cytosol] + Phosphate [cytosol] + H+ [cytosol] + gly-glu-L [cytosol] | several | - | acIII-FNE-F8_CDS_3184 or acIII-FNE-F8_CDS_3182 or (acIII-FNE-F8_CDS_4093 or acIII-FNE-F8_CDS_3502) or acIII-FNE-F8_CDS_3181 or (acIII-FNE-F8_CDS_3500 or acIII-FNE-F8_CDS_3923) | -
manganese transport in via proton symport | Mn2+ [extracellular] + H+ [extracellular] -> Mn2+ [cytosol] + H+ [cytosol] | several | 2.A.55.-.- | acIII-FNE-F8_CDS_4085 or acIII-FNE-F8_CDS_3123 | -
Arsenate transporter | Arsenate [cytosol] -> Arsenate [extracellular] | several | - | acIII-FNE-F8_CDS_4417 | -
Potassium uptake | K+ [extracellular] <-> K+ [cytosol] | several | 1.A.1.-.- | acIII-FNE-F8_CDS_4128 | -
ethanesulfonate transport via ABC system | H2O [cytosol] + ATP [cytosol] + ethanesulfonate [extracellular] -> ADP [cytosol] + Phosphate [cytosol] + H+ [cytosol] + ethanesulfonate [cytosol] | several | - | acIII-FNE-F8_CDS_3735 and acIII-FNE-F8_CDS_3734 and unknown gene | -
Dipeptide transport via ABC system (gly-gln) | H2O [cytosol] + ATP [cytosol] + Gly-Gln [extracellular] -> ADP [cytosol] + Phosphate [cytosol] + H+ [cytosol] + Gly-Gln [cytosol] | several | 3.6.3.23, 3.A.1.5.- | acIII-FNE-F8_CDS_3184 or acIII-FNE-F8_CDS_3182 or (acIII-FNE-F8_CDS_4093 or acIII-FNE-F8_CDS_3502) or acIII-FNE-F8_CDS_3181 or (acIII-FNE-F8_CDS_3500 or acIII-FNE-F8_CDS_3923) | -
Dipeptide transport via ABC system (gly-asn) | H2O [cytosol] + ATP [cytosol] + gly-asn-L [extracellular] -> ADP [cytosol] + Phosphate [cytosol] + H+ [cytosol] + gly-asn-L [cytosol] | several | 3.A.1.5.- | acIII-FNE-F8_CDS_3184 or acIII-FNE-F8_CDS_3182 or (acIII-FNE-F8_CDS_4093 or acIII-FNE-F8_CDS_3502) or acIII-FNE-F8_CDS_3181 or (acIII-FNE-F8_CDS_3500 or acIII-FNE-F8_CDS_3923) | -
cadmium transport out via ABC system | H2O [cytosol] + ATP [cytosol] + Cd2+ [cytosol] -> ADP [cytosol] + Phosphate [cytosol] + H+ [cytosol] + Cd2+ [extracellular] | several | 3.6.3.3, 3.6.3.46, 3.A.3.-.- | acIII-FNE-F8_CDS_4292 or acIII-FNE-F8_CDS_2736 or acIII-FNE-F8_CDS_4306 | -
cadminum transport out via antiport | H+ [extracellular] + K+ [extracellular] + Cd2+ [cytosol] <-> H+ [cytosol] + K+ [cytosol] + Cd2+ [extracellular] | several | - | acIII-FNE-F8_CDS_2866 | -
cytosine transport in via proton symport | H+ [extracellular] + Cytosine [extracellular] <-> H+ [cytosol] + Cytosine [cytosol] | several | - | acIII-FNE-F8_CDS_4062 or acIII-FNE-F8_CDS_2910 or acIII-FNE-F8_CDS_3872 or acIII-FNE-F8_CDS_4142 | -
cysteate transport via ABC system | H2O [cytosol] + ATP [cytosol] + L-Cysteate [extracellular] -> ADP [cytosol] + Phosphate [cytosol] + H+ [cytosol] + L-Cysteate [cytosol] | several | - | acIII-FNE-F8_CDS_3735 and acIII-FNE-F8_CDS_3734 and unknown gene | -
Mercury (Hg+2) ABC transporter | H2O [cytosol] + ATP [cytosol] + Hg2+ [cytosol] -> ADP [cytosol] + Phosphate [cytosol] + H+ [cytosol] + Hg2+ [extracellular] | several | - | acIII-FNE-F8_CDS_4292 or acIII-FNE-F8_CDS_2736 or acIII-FNE-F8_CDS_4306 | -
butanesulfonate transport via ABC system | H2O [cytosol] + ATP [cytosol] + butanesulfonate [extracellular] -> ADP [cytosol] + Phosphate [cytosol] + H+ [cytosol] + butanesulfonate [cytosol] | several | - | acIII-FNE-F8_CDS_3735 and acIII-FNE-F8_CDS_3734 and unknown gene | -
Dipeptide transport via ABC system (ala-gly) | H2O [cytosol] + ATP [cytosol] + L-alanylglycine [extracellular] -> ADP [cytosol] + Phosphate [cytosol] + H+ [cytosol] + L-alanylglycine [cytosol] | several | 3.6.3.23, 3.A.1.5.- | acIII-FNE-F8_CDS_3184 or acIII-FNE-F8_CDS_3182 or (acIII-FNE-F8_CDS_4093 or acIII-FNE-F8_CDS_3502) or acIII-FNE-F8_CDS_3181 or (acIII-FNE-F8_CDS_3500 or acIII-FNE-F8_CDS_3923) | -
MOPS transport via ABC system | H2O [cytosol] + ATP [cytosol] + MOPS [extracellular] -> ADP [cytosol] + Phosphate [cytosol] + H+ [cytosol] + MOPS [cytosol] | several | - | acIII-FNE-F8_CDS_3735 and acIII-FNE-F8_CDS_3734 and unknown gene | -
Thiamine transport in via proton symport | H+ [extracellular] + Thiamin [extracellular] <-> H+ [cytosol] + Thiamin [cytosol] | several | - | acIII-FNE-F8_CDS_4062 or acIII-FNE-F8_CDS_2910 or acIII-FNE-F8_CDS_3872 or acIII-FNE-F8_CDS_4142 | -
nitrate transport in via proton symport | H+ [extracellular] + Nitrate [extracellular] <-> H+ [cytosol] + Nitrate [cytosol] | several | - | acIII-FNE-F8_CDS_3108 | -
Proton sodium antiport | H+ [cytosol] + Na+ [extracellular] <-> H+ [extracellular] + Na+ [cytosol] | several | - | acIII-FNE-F8_CDS_3113 | -
Dipeptide transport via ABC system (gly-met) | H2O [cytosol] + ATP [cytosol] + Gly-Met [extracellular] -> ADP [cytosol] + Phosphate [cytosol] + H+ [cytosol] + Gly-Met [cytosol] | several | 3.6.3.23, 3.A.1.5.- | acIII-FNE-F8_CDS_3184 or acIII-FNE-F8_CDS_3182 or (acIII-FNE-F8_CDS_4093 or acIII-FNE-F8_CDS_3502) or acIII-FNE-F8_CDS_3181 or (acIII-FNE-F8_CDS_3500 or acIII-FNE-F8_CDS_3923) | -
Uracil ion-coupled transport | H+ [extracellular] + Uracil [extracellular] <-> H+ [cytosol] + Uracil [cytosol] | several | 2.A.40.-.- | acIII-FNE-F8_CDS_4062 or acIII-FNE-F8_CDS_2910 or acIII-FNE-F8_CDS_3872 or acIII-FNE-F8_CDS_4142 | -
D-Xylose-ABC transport | H2O [cytosol] + ATP [cytosol] + Xylose [extracellular] -> ADP [cytosol] + Phosphate [cytosol] + H+ [cytosol] + Xylose [cytosol] | several | - | acIII-FNE-F8_CDS_3376 and acIII-FNE-F8_CDS_3377 and acIII-FNE-F8_CDS_3375 | -
Lead (Pb+2) ABC transporter | H2O [cytosol] + ATP [cytosol] + Pb [cytosol] -> ADP [cytosol] + Phosphate [cytosol] + H+ [cytosol] + Pb [extracellular] | several | - | acIII-FNE-F8_CDS_4292 or acIII-FNE-F8_CDS_2736 or acIII-FNE-F8_CDS_4306 | -
cobalt transport in/out via permease (no H+) | Co2+ [cytosol] <-> Co2+ [extracellular] | several | - | acIII-FNE-F8_CDS_4412 | -
Gly-Phe ABC transporters | H2O [cytosol] + ATP [cytosol] + Gly-Phe [extracellular] -> ADP [cytosol] + Phosphate [cytosol] + H+ [cytosol] + Gly-Phe [cytosol] | several | 3.A.1.5.- | acIII-FNE-F8_CDS_3184 or acIII-FNE-F8_CDS_3182 or (acIII-FNE-F8_CDS_4093 or acIII-FNE-F8_CDS_3502) or acIII-FNE-F8_CDS_3181 or (acIII-FNE-F8_CDS_3500 or acIII-FNE-F8_CDS_3923) | -
Thiamin-ABC transport | H2O [cytosol] + ATP [cytosol] + Thiamin [extracellular] -> ADP [cytosol] + Phosphate [cytosol] + H+ [cytosol] + Thiamin [cytosol] | several | 7.6.2.p | acIII-FNE-F8_CDS_2510 and acIII-FNE-F8_CDS_2512 and (acIII-FNE-F8_CDS_3579 or acIII-FNE-F8_CDS_2511) | -
Putrescine-ABC transport | H2O [cytosol] + ATP [cytosol] + Putrescine [extracellular] -> ADP [cytosol] + Phosphate [cytosol] + H+ [cytosol] + Putrescine [cytosol] | several | 3.6.3.31 | (acIII-FNE-F8_CDS_3977 or acIII-FNE-F8_CDS_2581) and acIII-FNE-F8_CDS_3165 and acIII-FNE-F8_CDS_3976 and acIII-FNE-F8_CDS_2580 and acIII-FNE-F8_CDS_2579 and acIII-FNE-F8_CDS_2578 and acIII-FNE-F8_CDS_3975 | -
Dipeptide transport via ABC system (ala-thr) | H2O [cytosol] + ATP [cytosol] + ala-L-Thr-L [extracellular] -> ADP [cytosol] + Phosphate [cytosol] + H+ [cytosol] + ala-L-Thr-L [cytosol] | several | 3.A.1.5.- | acIII-FNE-F8_CDS_3184 or acIII-FNE-F8_CDS_3182 or (acIII-FNE-F8_CDS_4093 or acIII-FNE-F8_CDS_3502) or acIII-FNE-F8_CDS_3181 or (acIII-FNE-F8_CDS_3500 or acIII-FNE-F8_CDS_3923) | -
Dipeptide transport via ABC system (gly-pro-L) | H2O [cytosol] + ATP [cytosol] + gly-pro-L [extracellular] -> ADP [cytosol] + Phosphate [cytosol] + H+ [cytosol] + gly-pro-L [cytosol] | several | 3.A.1.5.- | acIII-FNE-F8_CDS_3184 or acIII-FNE-F8_CDS_3182 or (acIII-FNE-F8_CDS_4093 or acIII-FNE-F8_CDS_3502) or acIII-FNE-F8_CDS_3181 or (acIII-FNE-F8_CDS_3500 or acIII-FNE-F8_CDS_3923) | -
allantoin transport in via proton symport | H+ [extracellular] + Allantoin [extracellular] <-> H+ [cytosol] + Allantoin [cytosol] | several | - | acIII-FNE-F8_CDS_4062 or acIII-FNE-F8_CDS_2910 or acIII-FNE-F8_CDS_3872 or acIII-FNE-F8_CDS_4142 | -
hydrogenase (ubiquinone-8: 2 protons) | 2 H+ [cytosol] + H2 [cytosol] + Ubiquinone-8 [cytosol] -> 2 H+ [extracellular] + Ubiquinol-8 [cytosol] | several | 1.18.99.1 | acIII-FNE-F8_CDS_2557 and unknown genes | -
nitrite transport in via proton symport | H+ [extracellular] + Nitrite [extracellular] <-> H+ [cytosol] + Nitrite [cytosol] | several | - | acIII-FNE-F8_CDS_3108 | -
ZN2t4 | Zn2+ [cytosol] + H+ [extracellular] + K+ [extracellular] <-> Zn2+ [extracellular] + H+ [cytosol] + K+ [cytosol] | several | - | acIII-FNE-F8_CDS_2866 | -
Zinc-ABC transport | H2O [cytosol] + ATP [cytosol] + Zn2+ [extracellular] -> ADP [cytosol] + Phosphate [cytosol] + Zn2+ [cytosol] + H+ [cytosol] | several | 3.A.1.15.-, 7.2.2.s | acIII-FNE-F8_CDS_3053 and acIII-FNE-F8_CDS_3054 and acIII-FNE-F8_CDS_3052 | -
D-Ribose ABC transport | H2O [cytosol] + ATP [cytosol] + D-Ribose [extracellular] -> ADP [cytosol] + Phosphate [cytosol] + H+ [cytosol] + D-Ribose [cytosol] | several | 3.6.3.17 | unknown gene and (acIII-FNE-F8_CDS_4216 or acIII-FNE-F8_CDS_4657 or acIII-FNE-F8_CDS_4679 or acIII-FNE-F8_CDS_3867) and (acIII-FNE-F8_CDS_4539 or acIII-FNE-F8_CDS_3962 or acIII-FNE-F8_CDS_4658 or acIII-FNE-F8_CDS_2650) and unknown gene | -
D-ribose transport out via ABC system | H2O [cytosol] + ATP [cytosol] + D-Ribose [cytosol] -> ADP [cytosol] + Phosphate [cytosol] + H+ [cytosol] + D-Ribose [extracellular] | several | 3.A.1.2.- | unknown gene and (acIII-FNE-F8_CDS_4216 or acIII-FNE-F8_CDS_4657 or acIII-FNE-F8_CDS_4679 or acIII-FNE-F8_CDS_3867) and (acIII-FNE-F8_CDS_4539 or acIII-FNE-F8_CDS_3962 or acIII-FNE-F8_CDS_4658 or acIII-FNE-F8_CDS_2650) and unknown gene | -
Copper transport via ABC system | H2O [cytosol] + ATP [cytosol] + Cu2+ [extracellular] -> ADP [cytosol] + Phosphate [cytosol] + Cu2+ [cytosol] + H+ [cytosol] | several | - | acIII-FNE-F8_CDS_4292 or acIII-FNE-F8_CDS_2736 or acIII-FNE-F8_CDS_4306 | -
Copper export via ATPase | H2O [cytosol] + ATP [cytosol] + Cu2+ [cytosol] -> ADP [cytosol] + Phosphate [cytosol] + Cu2+ [extracellular] + H+ [cytosol] | several | 3.6.3.-, 3.6.3.4, 3.A.3.-.- | acIII-FNE-F8_CDS_4292 or acIII-FNE-F8_CDS_2736 or acIII-FNE-F8_CDS_4306 | -

Genes: acIII-FNE-F8_CDS_3184, acIII-FNE-F8_CDS_3182, acIII-FNE-F8_CDS_4093, acIII-FNE-F8_CDS_3502, acIII-FNE-F8_CDS_3181, acIII-FNE-F8_CDS_3500, acIII-FNE-F8_CDS_3923, acIII-FNE-F8_CDS_2766, acIII-FNE-F8_CDS_2763, acIII-FNE-F8_CDS_4795, acIII-FNE-F8_CDS_4793, acIII-FNE-F8_CDS_2765, acIII-FNE-F8_CDS_4796, acIII-FNE-F8_CDS_2762, acIII-FNE-F8_CDS_4794, acIII-FNE-F8_CDS_4715, acIII-FNE-F8_CDS_2764, acIII-FNE-F8_CDS_4216, acIII-FNE-F8_CDS_4657, acIII-FNE-F8_CDS_4679, acIII-FNE-F8_CDS_3867, acIII-FNE-F8_CDS_4539, acIII-FNE-F8_CDS_3962, acIII-FNE-F8_CDS_4658, acIII-FNE-F8_CDS_2650, acIII-FNE-F8_CDS_4412, acIII-FNE-F8_CDS_2718, acIII-FNE-F8_CDS_2720, acIII-FNE-F8_CDS_2719, acIII-FNE-F8_CDS_4075, acIII-FNE-F8_CDS_3735, acIII-FNE-F8_CDS_3734, acIII-FNE-F8_CDS_2866, acIII-FNE-F8_CDS_4155, acIII-FNE-F8_CDS_4652, acIII-FNE-F8_CDS_2701, acIII-FNE-F8_CDS_4161, acIII-FNE-F8_CDS_4643, acIII-FNE-F8_CDS_2699, acIII-FNE-F8_CDS_4644, acIII-FNE-F8_CDS_2700, acIII-FNE-F8_CDS_4160, acIII-FNE-F8_CDS_2698, acIII-FNE-F8_CDS_4159, acIII-FNE-F8_CDS_4645, acIII-FNE-F8_CDS_2557, acIII-FNE-F8_CDS_2558, acIII-FNE-F8_CDS_4553, acIII-FNE-F8_CDS_3700, acIII-FNE-F8_CDS_4552, acIII-FNE-F8_CDS_4544, acIII-FNE-F8_CDS_3699, acIII-FNE-F8_CDS_3578, acIII-FNE-F8_CDS_3737, acIII-FNE-F8_CDS_3977, acIII-FNE-F8_CDS_2581, acIII-FNE-F8_CDS_3165, acIII-FNE-F8_CDS_3976, acIII-FNE-F8_CDS_2580, acIII-FNE-F8_CDS_2579, acIII-FNE-F8_CDS_2578, acIII-FNE-F8_CDS_3975, acIII-FNE-F8_CDS_4548, acIII-FNE-F8_CDS_2632, acIII-FNE-F8_CDS_2637, acIII-FNE-F8_CDS_3134, acIII-FNE-F8_CDS_3135, acIII-FNE-F8_CDS_2559, acIII-FNE-F8_CDS_2560, acIII-FNE-F8_CDS_3697, acIII-FNE-F8_CDS_2551, acIII-FNE-F8_CDS_4178, acIII-FNE-F8_CDS_2554, acIII-FNE-F8_CDS_3771, acIII-FNE-F8_CDS_3856, acIII-FNE-F8_CDS_3396, acIII-FNE-F8_CDS_3857, acIII-FNE-F8_CDS_3395, acIII-FNE-F8_CDS_3394, acIII-FNE-F8_CDS_2553, acIII-FNE-F8_CDS_4085, acIII-FNE-F8_CDS_3123, acIII-FNE-F8_CDS_3053, acIII-FNE-F8_CDS_3054, acIII-FNE-F8_CDS_3052, acIII-FNE-F8_CDS_4417, acIII-FNE-F8_CDS_4128, acIII-FNE-F8_CDS_4292, acIII-FNE-F8_CDS_2736, acIII-FNE-F8_CDS_4306, acIII-FNE-F8_CDS_4062, acIII-FNE-F8_CDS_2910, acIII-FNE-F8_CDS_3872, acIII-FNE-F8_CDS_4142, acIII-FNE-F8_CDS_4340, acIII-FNE-F8_CDS_3108, acIII-FNE-F8_CDS_3113, acIII-FNE-F8_CDS_3376, acIII-FNE-F8_CDS_3377, acIII-FNE-F8_CDS_3375, acIII-FNE-F8_CDS_2510, acIII-FNE-F8_CDS_2512, acIII-FNE-F8_CDS_3579, acIII-FNE-F8_CDS_2511

Subsystem: Transport